One subsystem of AGORA2 Klebsiella pneumoniae subsp pneumoniae KPNIH11, a genome-scale metabolic model of Klebsiella pneumoniae subsp pneumoniae KPNIH11, version 2.01: 17 reactions and 21 genes.
Reactions are grouped by the subsystem they have in other AGORA2 strains.

1. 1-Phosphatidyl-1D-Myo-Inositol-3, 4-Bisphosphate 4-Phosphohydrolase, EC 3.1.3.66
   H2O + 1-phosphatidyl-1D-myo-inositol 3,4-bisphosphate(5-) -> 1-phosphatidyl-1D-myo-inositol 3-phosphate(3-) + phosphate  (cytoplasm)
   Genes: KPNIH11_RS09145

2. Phosphatidylinositol-3, 4, 5-Trisphosphate 3-Phosphatase, EC 3.1.3.67
   H2O + 1-phosphatidyl-1D-myo-inositol 3,4-bisphosphate(5-) -> 1-phosphatidyl-1D-myo-inositol 4-phosphate(3-) + phosphate  (cytoplasm)
   Genes: WP_004140335.1

3. ATP:1-phosphatidyl-1D-myo-inositol-4-phosphate 5-phosphotransferase
   ATP + 1-phosphatidyl-1D-myo-inositol 4-phosphate(3-) <-> ADP + H+ + phosphatidylinositol 4,5-bisphosphate  (cytoplasm)
   Genes: WP_002920267.1

4. Inositol-1, 3-Bisphosphate 3-Phosphatase, EC 3.1.3.64
   H2O + 1D-myo-Inositol 1,3-bisphosphate -> 1D-myo-inositol 1-phosphate(2-) + phosphate  (cytoplasm)
   Genes: WP_004140335.1

5. Myo-Inositol 1-Phosphatase, EC 3.1.3.25
   H2O + 1D-myo-inositol 1-phosphate(2-) -> myo-inositol + phosphate  (cytoplasm)
   Genes: KPNIH11_RS06525 or KPNIH11_RS24685 or KPNIH11_RS08675

6. inositol 2 dehydrogenase, EC 1.1.1.18
   myo-inositol + NAD+ -> 2-Inosose + H+ + NADH  (cytoplasm)
   Genes: KPNIH11_RS11770 or KPNIH11_RS11780 or WP_004152192.1

7. 2-Inosose dehydratase, EC 4.2.1.44
   2-Inosose -> D-2,3-Diketo 4-deoxy-epi-inositol + H2O  (cytoplasm)
   Genes: KPNIH11_RS10510 or KPNIH11_RS11765 or KPNIH11_RS02970

8. D-2,3-Diketo 4-deoxy-epi-inositol dehydratase, EC 3.7.1
   D-2,3-Diketo 4-deoxy-epi-inositol + H2O -> 2-deoxy-5-keto-D-gluconic acid + H+  (cytoplasm)
   Genes: KPNIH11_RS02985

9. 5-deoxy-glucuronate isomerase (EC 5.3.1.-), EC 5.3.1.30
   5-Deoxy glucuronic acid <-> 2-deoxy-5-keto-D-gluconic acid  (cytoplasm)
   Genes: KPNIH11_RS04420 or WP_002886959.1

10. 2-Deoxy-5-Keto-D-gluconate kinase, EC 2.7.1.92
   ATP + 2-deoxy-5-keto-D-gluconic acid -> ADP + 6-phosphonato-5-dehydro-2-deoxy-D-gluconate(3-) + H+  (cytoplasm)
   Genes: (WP_002886959.1 or KPNIH11_RS04420) and KPNIH11_RS02990

11. 2-Deoxy-5-keto-D-gluconate 6-phosphate aldolase, EC 4.1.2.29
   6-phosphonato-5-dehydro-2-deoxy-D-gluconate(3-) -> Dihydroxyacetone phosphate + 3-oxopropanoate  (cytoplasm)

12. D-2,3-Dikety 4-deoxy-epi-inisitol dehydratase, EC 3.7.1.22
   D-2,3-Diketo 4-deoxy-epi-inositol + H2O -> 5-Deoxy glucuronic acid + H+  (cytoplasm)
   Genes: KPNIH11_RS02985

13. Inositol-1, 4, 5-Trisphosphate 3-Kinase
   ATP + 1D-myo-inositol 1,4,5-trisphosphate(6-) -> ADP + H+ + 1D-myo-inositol 1,3,4,5-tetrakisphosphate(8-)  (cytoplasm)
   Genes: WP_002898174.1 or KPNIH11_RS20380

14. Inositol-3, 4-Bisphosphate 4-Phosphatase, EC 3.1.3.66
   H2O + 1D-myo-Inositol 3,4-bisphosphate -> 1D-myo-inositol 3-phosphate(2-) + phosphate  (cytoplasm)
   Genes: KPNIH11_RS09145

15. Myo-Inositol 3-Phosphatase, EC 3.1.3.25
   H2O + 1D-myo-inositol 3-phosphate(2-) -> myo-inositol + phosphate  (cytoplasm)
   Genes: KPNIH11_RS24685 or KPNIH11_RS08675 or KPNIH11_RS06525

16. Myo-Inositol 4-Phosphatase, EC 3.1.3.25
   H2O + 1D-myo-inositol 4-phosphate(2-) -> myo-inositol + phosphate  (cytoplasm)
   Genes: KPNIH11_RS06525 or KPNIH11_RS24685 or KPNIH11_RS08675

17. myo-Inositol-hexakisphosphate 6-phosphohydrolase
   H2O + myo-inositol hexakisphosphate(12-) <-> myo-inositol 1,3,4,5,6-pentakisphosphate(10-) + phosphate  (cytoplasm)
   Genes: WP_002887797.1 or KPNIH11_RS22365 or KPNIH11_RS07605

Genes: KPNIH11_RS10510, KPNIH11_RS11765, KPNIH11_RS02970, KPNIH11_RS04420, WP_002886959.1, KPNIH11_RS02990, KPNIH11_RS02985, KPNIH11_RS09145, WP_004140335.1, KPNIH11_RS11770, KPNIH11_RS11780, WP_004152192.1, WP_002898174.1, KPNIH11_RS20380, KPNIH11_RS06525, KPNIH11_RS24685, KPNIH11_RS08675, WP_002887797.1, KPNIH11_RS22365, KPNIH11_RS07605, WP_002920267.1

Subsystem: Inositol phosphate metabolism